AGORA 1.03 Prevotella denticola DSM20614: Reactions with no subsystem
Organism: Prevotella denticola DSM20614
10 reactions and 23 genes.

1. ATP synthase (four protons for one ATP) (ATPS4)
   ADP [cytosol] + 4 H+ [extracellular space] + phosphate [cytosol] => ATP [cytosol] + H2O [cytosol] + 3 H+ [cytosol]
   Genes: g.207238.CDS.1771 and g.207238.CDS.1815 and g.207238.CDS.1915 and g.207238.CDS.1103 and g.207238.CDS.1946 and g.207238.CDS.968 and unknown gene and g.207238.CDS.1313 and g.207238.CDS.1409

2. cytochrome oxidase bd (ubiquinol-8: 2 protons) (CYTBD)
   2 H+ [cytosol] + 0.5 O2 [cytosol] + Ubiquinol-8 [cytosol] => H2O [cytosol] + 2 H+ [extracellular space] + Ubiquinone-8 [cytosol]
   Genes: (g.207238.CDS.146 and g.207238.CDS.239) or (unknown gene and g.207238.CDS.306 and unknown genes

3. hydrogenase (ubiquinone-8: 2 protons) (HYD1)
   Hydrogen [cytosol] + 2 H+ [cytosol] + Ubiquinone-8 [cytosol] => 2 H+ [extracellular space] + Ubiquinol-8 [cytosol]
   Genes: unknown genes and g.207238.CDS.239 and unknown genes

4. NADH dehydrogenase (ubiquinone-8 ) (NADH5)
   H+ + NADH + Ubiquinone-8 => NAD+ + Ubiquinol-8  (cytosol)
   Genes: g.207238.CDS.47

5. NADH dehydrogenase (ubiquinone-8 & 3.5 protons) (NADH6), EC 1.6.5.3
   4.5 H+ [cytosol] + NADH [cytosol] + Ubiquinone-8 [cytosol] => 3.5 H+ [extracellular space] + NAD+ [cytosol] + Ubiquinol-8 [cytosol]
   Genes: g.207238.CDS.795 and g.207238.CDS.564 and g.207238.CDS.50 and g.207238.CDS.4 and unknown gene and g.207238.CDS.650 and g.207238.CDS.76 and g.207238.CDS.289 and g.207238.CDS.158 and unknown gene and g.207238.CDS.312 and unknown gene and g.207238.CDS.939 and g.207238.CDS.312

6. NADH dehydrogenase (demethylmenaquinone-8 & 0 protons) (NADH9)
   2-Demethylmenaquinone 8 + H+ + NADH => 2-Demethylmenaquinol 8 + NAD+  (cytosol)
   Genes: g.207238.CDS.47

7. Cytochrome c nitrite reductase (NTRIR5)
   6 Ferricytochrome c + 2 H2O + Ammonium <=> 6 Ferrocytochrome C + 8 H+ + Nitrite  (cytosol)
   Genes: g.207238.CDS.2674

8. cytochrome oxidase bd (menaquinol-8: 2 protons) (CYTBD2)
   2 H+ [cytosol] + Menaquinol 8 [cytosol] + 0.5 O2 [cytosol] => H2O [cytosol] + 2 H+ [extracellular space] + Menaquinone 8 [cytosol]
   Genes: g.207238.CDS.239 or g.207238.CDS.146 or g.207238.CDS.306

9. NADH dehydrogenase (menaquinone-8 & 0 protons) (NADH10)
   H+ + Menaquinone 8 + NADH => Menaquinol 8 + NAD+  (cytosol)
   Genes: g.207238.CDS.47

10. biomass349
   0.0030965 10-Formyltetrahydrofolate + 0.0030965 2-Demethylmenaquinone 8 + 0.0030965 5-Methyltetrahydrofolate + 0.0030965 acyl carrier protein + 0.025011 Peptidoglycan polymer (n subunits) + 0.0030965 Adenosylcobalamin + 0.42793 L-alanine + 0.0030965 S-Adenosyl-L-methionine + 0.2467 L-argininium(1+) + 0.20083 L-asparagine + 0.20083 L-aspartate(1-) + 40.1102 ATP + 0.0030965 calcium(2+) + 0.0030965 Chloride + 0.010648 cardiolipin (tetraoctadecanoyl, n-C18:0) + 0.010648 cardiolipin (14-methyl-hexadecanoyl, anteiso-C17) + 0.010648 cardiolipin (15-methyl-hexadecanoyl, iso-C17) + 0.0030965 CoA + 0.0030965 Co2+ + 0.025011 core oligosaccharide lipid A + 0.084104 CTP + 0.0030965 Cu2+ + 0.076146 L-cysteine + 0.015988 dATP + 0.016054 dCTP + 0.016054 dGTP + DNA replication + 0.015988 dTTP + 0.0030965 FAD + 0.0030965 Fe2+ + 0.0030965 Fe3+ + 0.21909 L-glutamine + 0.21909 L-glutamate(1-) + 0.50987 Glycine + 0.0030965 Reduced glutathione + 0.13541 GTP + 35.5403 H2O + 0.079264 L-histidine + 0.2418 L-isoleucine + 0.0030965 potassium + 0.37539 L-leucine + 0.28544 L-lysinium(1+) + 0.1278 L-methionine + 0.0030965 magnesium + 0.0030965 Mn2+ + 0.0030965 Menaquinone 8 + 0.0030965 NAD+ + 0.0030965 NADP+ + 0.010648 phosphatidylethanolamine (dioctadecanoyl, n-C18:0) + 0.010648 Phosphatidylethanolamine (14-methyl-hexadecanoyl, anteiso-C17) + 0.010648 Phosphatidylethanolamine (15-methyl-hexadecanoyl, iso-C17) + 0.010648 Phosphatidylglycerol (dioctadecanoyl, n-C18:0) + 0.010648 Phosphatidylglycerol (14-methyl-hexadecanoyl, anteiso-C17) + 0.010648 Phosphatidylglycerol (15-methyl-hexadecanoyl, iso-C17) + 0.15452 L-phenylalanine + 0.0030965 Protoheme + 0.18435 L-proline + Protein biosynthesis + 0.0030965 Putrescine + 0.0030965 Pyridoxal 5-phosphate + 0.0030965 Ubiquinone-8 + 0.0030965 Riboflavin + RNA transcription + 0.17946 L-serine + 0.0030965 Siroheme + 0.0030965 sulfate + 0.0030965 Spermidine + 0.0030965 5,6,7,8-Tetrahydrofolate + 0.0030965 Thiamine diphosphate + 0.21107 L-threonine + 0.047202 L-tryptophan + 0.12068 L-tyrosine + 0.025011 Undecaprenyl diphosphate + 0.090832 UTP + 0.35223 L-valine + 0.0030965 Zinc => 0.025011 Peptidoglycan polymer (n-1 subunits) + 40 ADP + 0.0030965 apoprotein + Produced biomass + 0.0030965 Cobinamide + 0.0030965 5,6-Dimethylbenzimidazole + 40 H+ + 39.9969 phosphate + 0.4846 Diphosphate  (cytosol)